AGORA 1.03 Streptococcus thoraltensis DSM 12221: Arginine and proline metabolism
Organism: Streptococcus thoraltensis DSM 12221
22 reactions and 22 genes.

1. amidase (AMID), EC 3.5.1.4
   4-Guanidinobutanamide + H2O → 4-Guanidinobutanoate + Ammonium  (cytosol)
   Genes: g.29709.CDS.1531

2. amidase (AMID2), EC 3.5.1.11, 3.5.1.4
   H2O + 2-Phenylacetamide → Ammonium + phenylacetate  (cytosol)
   Genes: g.29709.CDS.1531

3. amidase (AMID4), EC 3.5.1.4
   Acetamide + H2O → acetate + Ammonium  (cytosol)
   Genes: g.29709.CDS.1531

4. amidase (AMID5), EC 3.5.1.4
   Acrylamide + H2O → acrylate + Ammonium  (cytosol)
   Genes: g.29709.CDS.1531

5. Arginine deiminase (ARGDA)
   L-argininium(1+) + H2O → L-citrulline + Ammonium  (cytosol)
   Genes: g.29709.CDS.1771 or g.29709.CDS.1771

6. Carbamate kinase (CBMKr), EC 2.7.2.2
   ATP + CO2 + Ammonium ⇌ ADP + Carbamoyl phosphate + 2 H+  (cytosol)
   Genes: g.29709.CDS.1157 or g.29709.CDS.1689

7. N-acetylornithine carbamoyltransferase (ACOCT)
   N(2)-acetyl-L-ornithine + Carbamoyl phosphate → N-Acetyl-L-citrulline + phosphate  (cytosol)
   Genes: 1123318.3.peg.1008 or 1123318.3.peg.1562

8. N-succinyl-L-ornithine transcarbamylase (SUCORNTC)
   Carbamoyl phosphate + N2-Succinyl-L-ornithine → phosphate + N-succinyl-L-citrulline  (cytosol)

9. N-succinyl-L-citrulline desuccinylase (spontaneous) (SUCCITRDSs)
   H2O + N-succinyl-L-citrulline → L-citrulline + H+ + Succinate  (cytosol)

10. putative succinylornthine synthesis (hypothetical reaction) (HYPSUCORNS)
   Ornithine + Succinate → H2O + N2-Succinyl-L-ornithine  (cytosol)

11. L-Erythro-4-Hydroxyglutamate:2-Oxoglutarate Aminotransferase (EHGLAT), EC 2.6.1.23
   2-Oxoglutarate + erythro-4-hydroxy-L-glutamate(1-) → 4-hydroxy-2-oxoglutarate(2-) + L-glutamate(1-)  (cytosol)
   Genes: g.29709.CDS.535 or g.29709.CDS.1201 or g.29709.CDS.1277 or g.29709.CDS.608 or g.29709.CDS.1037

12. 2-dehydro-3-deoxy-phosphogluconate aldolase (DDPGA), EC 4.1.3.16, 4.1.3.42
   4-hydroxy-2-oxoglutarate(2-) ⇌ glyoxylate + pyruvate  (cytosol)
   Genes: ((g.29709.CDS.946 or g.29709.CDS.1137) and (g.29709.CDS.1137 or g.29709.CDS.946)) or (g.29709.CDS.1137 or g.29709.CDS.946)

13. glutamate 5-kinase (GLU5K), EC 2.7.2.11
   ATP + L-glutamate(1-) → ADP + L-Glutamate 5-phosphate  (cytosol)
   Genes: 1123318.3.peg.1830

14. Glutamate-5-semialdehyde dehydrogenase, reversible (G5SDr)
   L-Glutamate 5-phosphate + H+ + NADPH ⇌ L-Glutamate 5-semialdehyde + NADP+ + phosphate  (cytosol)
   Genes: 1123318.3.peg.1829

15. ornithine transacetylase (ORNTAC), EC 2.3.1.35
   N(2)-acetyl-L-ornithine + L-glutamate(1-) ⇌ N-acetyl-L-glutamate(2-) + Ornithine  (cytosol)
   Genes: 1123318.3.peg.113 or 1123318.3.peg.1187 or 1123318.3.peg.1564

16. ornithine transaminase (ORNTA), EC 2.6.1.13
   2-Oxoglutarate + Ornithine → L-Glutamate 5-semialdehyde + L-glutamate(1-)  (cytosol)

17. gamma-glutamyl-gamma aminobutyric acid dehydrogenase (GGGABADr), EC 1.2.1.-
   gamma-glutamyl-gamma-butyraldehyde + H2O + NADP+ ⇌ gamma-glutamyl-gamma aminobutyric acid + 2 H+ + NADPH  (cytosol)
   Genes: g.29709.CDS.117

18. Gamma-glutamyl-gamma aminobutyric acid dehydrogenase, NAD (GGGABARr)
   gamma-glutamyl-gamma-butyraldehyde + H2O + NAD+ ⇌ gamma-glutamyl-gamma aminobutyric acid + 2 H+ + NADH  (cytosol)
   Genes: g.29709.CDS.117

19. methylthioadenosine nucleosidase (MTAN), EC 3.2.2.16, 3.2.2.9
   5-Methylthioadenosine + H2O → 5-Methylthio-D-ribose + Adenine  (cytosol)
   Genes: g.29709.CDS.1077 and g.29709.CDS.1077

20. L-ProlineNADP+ 5-oxidoreductase (P5CRyr)
   NADP+ + L-proline ⇌ 1-Pyrroline-5-carboxylate + 2 H+ + NADPH  (cytosol)
   Genes: 1123318.3.peg.904

21. L-ProlineNAD+ 5-Oxidoreductase (PRO1x), EC 1.5.1.2, 1.5.99.8
   NAD+ + L-proline → 1-Pyrroline-5-carboxylate + 2 H+ + NADH  (cytosol)
   Genes: g.29709.CDS.479

22. Succinylarginine dihydrolase (SADH), EC 3.5.3.23
   2 H2O + 2 H+ + N2-Succinyl-L-arginine → CO2 + 2 Ammonium + N2-Succinyl-L-ornithine  (cytosol)
   Genes: g.29709.CDS.1771

Genes: 1123318.3.peg.1008, 1123318.3.peg.1562, g.29709.CDS.1531, g.29709.CDS.1771, g.29709.CDS.1157, g.29709.CDS.1689, g.29709.CDS.946, g.29709.CDS.1137, g.29709.CDS.535, g.29709.CDS.1201, g.29709.CDS.1277, g.29709.CDS.608, g.29709.CDS.1037, 1123318.3.peg.1829, g.29709.CDS.117, 1123318.3.peg.1830, g.29709.CDS.1077, 1123318.3.peg.113, 1123318.3.peg.1187, 1123318.3.peg.1564, 1123318.3.peg.904, g.29709.CDS.479